One subsystem of Lactobacillus brevis strain HF01 (Tjmoutinho/Lactobacillus), a genome-scale metabolic model of Levilactobacillus brevis: 5 reactions and 6 genes.
The model file names no subsystems; reactions are grouped by the subsystem or pathway that their identifiers have in BiGG, VMH, KEGG or MetaCyc, so a group may be only a fragment of its pathway.

reaction | equation | compartment | EC | gene rule | PMID
L-cysteinylglycine dipeptidase | H2O + Cys-Gly ⇌ Glycine + L-Cysteine | cytosol | 3.4.11.1, 3.4.11.2, 3.4.11.23 | (1580_._131_._peg_._1166 or 1580_._131_._peg_._2901) or 1580_._131_._peg_._954 | -
L-Glutamate:L-cysteine gamma-ligase (ADP-forming) | ATP + L-Glutamate + L-Cysteine → ADP + Phosphate + H+ + gamma-Glutamylcysteine | cytosol | 6.3.2.2 | 1580_._131_._peg_._2037 | -
glutathione gamma-glutamylaminopeptidase | L-Glutamate + Cys-Gly → H2O + GSH | cytosol | 2.3.2.2, 3.4.19.13 | - | -
Glutathione:hydrogen-peroxide oxidoreductase | H2O2 + 2 GSH → 2 H2O + Oxidized glutathione | cytosol | 1.11.1.9 | 1580_._131_._peg_._2897 or 1580_._131_._peg_._2897 | -
Thiosulfate:thiol sulfurtransferase | 2 GSH + H2S2O3 ⇌ H+ + Sulfite + Oxidized glutathione + H2S | cytosol | 2.8.1.3 | 1580_._131_._peg_._661 | -

Subsystem: Glutathione metabolism